Automatically generated from KEGG database (eljungqvist/eciGEL): C5-Branched dibasic acid metabolism
Organism: an organism or community that the file does not name
4 reactions and 2 genes.

1. Itaconate:CoA ligase (ADP-forming) (R02404_EXP_1), EC 6.2.1.5
   ATP + CoA + Itaconate + 0.505943 prot_AKU27689.1 → ADP + Orthophosphate + Itaconyl-CoA  (cytosol)
   Genes: IB49_16275
   Note: Included by getKEGGModelForOrganism (using HMMs)

2. Itaconate:CoA ligase (ADP-forming) (reversible) (R02404_REV_EXP_1), EC 6.2.1.5
   ADP + Orthophosphate + Itaconyl-CoA + 3.71763 prot_AKU27689.1 → ATP + CoA + Itaconate  (cytosol)
   Genes: IB49_16275
   Note: Included by getKEGGModelForOrganism (using HMMs)

3. Itaconate:CoA ligase (ADP-forming) (R02404_EXP_2), EC 6.2.1.5
   ATP + CoA + Itaconate + 5.21684 prot_AKU27688.1 → ADP + Orthophosphate + Itaconyl-CoA  (cytosol)
   Genes: IB49_16270
   Note: Included by getKEGGModelForOrganism (using HMMs)

4. Itaconate:CoA ligase (ADP-forming) (reversible) (R02404_REV_EXP_2), EC 6.2.1.5
   ADP + Orthophosphate + Itaconyl-CoA + 0.944365 prot_AKU27688.1 → ATP + CoA + Itaconate  (cytosol)
   Genes: IB49_16270
   Note: Included by getKEGGModelForOrganism (using HMMs)

Genes: IB49_16275, IB49_16270